Lactobacillus brevis ATCC 367 (Tjmoutinho/Lactobacillus): Glutathione metabolism
Organism: Levilactobacillus brevis ATCC 367
5 reactions and 6 genes.
The model file names no subsystems; reactions are grouped by the subsystem or pathway that their identifiers have in BiGG, VMH, KEGG or MetaCyc, so a group may be only a fragment of its pathway.

1. L-cysteinylglycine dipeptidase, EC 3.4.11.1, 3.4.11.2, 3.4.11.23
   H2O + Cys-Gly ⇌ Glycine + L-Cysteine  (cytosol)
   Genes: (387344_._15_._peg_._1824 or 387344_._15_._peg_._1910) or 387344_._15_._peg_._959

2. L-Glutamate:L-cysteine gamma-ligase (ADP-forming), EC 6.3.2.2
   ATP + L-Glutamate + L-Cysteine → ADP + Phosphate + H+ + gamma-Glutamylcysteine  (cytosol)
   Genes: 387344_._15_._peg_._1504

3. glutathione gamma-glutamylaminopeptidase, EC 2.3.2.2, 3.4.19.13
   L-Glutamate + Cys-Gly → H2O + GSH  (cytosol)

4. Glutathione:hydrogen-peroxide oxidoreductase, EC 1.11.1.9
   H2O2 + 2 GSH → 2 H2O + Oxidized glutathione  (cytosol)
   Genes: 387344_._15_._peg_._1906 or 387344_._15_._peg_._1906

5. Thiosulfate:thiol sulfurtransferase, EC 2.8.1.3
   2 GSH + H2S2O3 ⇌ H+ + Sulfite + Oxidized glutathione + H2S  (cytosol)
   Genes: 387344_._15_._peg_._1373

Genes: 387344_._15_._peg_._1504, 387344_._15_._peg_._1824, 387344_._15_._peg_._1910, 387344_._15_._peg_._959, 387344_._15_._peg_._1906, 387344_._15_._peg_._1373